Enterobacter-Hormaechei (paromita98/RECONSTRUCTION-OF-GENOME-SCALE-METABOLIC-MODEL): resolvin D biosynthesis
Organism: Enterobacter hormaechei
25 reactions and 1 gene.

- H2O + Lecithin ⇌ H+ + Carboxylic acid + 2-Lysolecithin in the cytosol. Phosphatidylcholine 2-acylhydrolase (EC 3.1.1.4), encoded by NZ_CP035385_1_196952_197818.
- H2O + Plasmenylethanolamine ⇌ H+ + Carboxylic acid + 1-Alkenylglycerophosphoethanolamine in the cytosol. Plasmenylethanolamine 2-acylhydrolase (EC 3.1.1.4), encoded by NZ_CP035385_1_196952_197818.
- H2O + 1-Radyl-2-acyl-sn-glycero-3-phosphocholine ⇌ H+ + Carboxylic acid + 1-Alkyl-sn-glycero-3-phosphocholine in the cytosol. Plasmanylcholine 2-acylhydrolase (EC 3.1.1.4), encoded by NZ_CP035385_1_196952_197818.
- H2O + Plasmenylcholine ⇌ H+ + Carboxylic acid + 1-Alkenylglycerophosphocholine in the cytosol. Plasmenylcholine 2-acylhydrolase (EC 3.1.1.4), encoded by NZ_CP035385_1_196952_197818.
- H2O + Plasmenylcholine ⇌ H+ + 1-Alkenylglycerophosphocholine + Alkanate in the cytosol. Plasmenylcholine 2-acylhydrolase (EC 3.1.1.4), encoded by NZ_CP035385_1_196952_197818.
- H2O + 1,2-didodecanoyl-sn-glycerol 3-phosphate → 2 H+ + ddca + 1-dodecanoyl-sn-glycerol 3-phosphate in the cytosol. Phospholipase A2 (phosphatidate, n-C12:0) (periplasm) (EC 3.1.1.4), encoded by NZ_CP035385_1_196952_197818.
- H2O + 1,2-ditetradecanoyl-sn-glycerol 3-phosphate → 2 H+ + Myristic acid + 1-tetradecanoyl-sn-glycerol 3-phosphate in the cytosol. Phospholipase A2 (phosphatidate, n-C14:0) (periplasm) (EC 3.1.1.4), encoded by NZ_CP035385_1_196952_197818.
- H2O + 1,2-ditetradec-7-enoyl-sn-glycerol 3-phosphate → H+ + 1-tetradec-7-enoyl-sn-glycerol 3-phosphate + tetradecenoate in the cytosol. Phospholipase A2 (phosphatidate, n-C14:1) (periplasm) (EC 3.1.1.4), encoded by NZ_CP035385_1_196952_197818.
- H2O + 1,2-dihexadecanoyl-sn-glycerol 3-phosphate → H+ + Palmitate + 1-hexadecanoyl-sn-glycerol 3-phosphate in the cytosol. Phospholipase A2 (phosphatidate, n-C16:0) (periplasm) (EC 3.1.1.4), encoded by NZ_CP035385_1_196952_197818.
- H2O + 1,2-dihexadec-9-enoyl-sn-glycerol 3-phosphate → H+ + 1-hexadec-9-enoyl-sn-glycerol 3-phosphate + hexadecenoate in the cytosol. Phospholipase A2 (phosphatidate, n-C16:1) (periplasm) (EC 3.1.1.4), encoded by NZ_CP035385_1_196952_197818.
- H2O + 1,2-dioctadecanoyl-sn-glycerol 3-phosphate → 2 H+ + 1-octadecanoyl-sn-glycerol 3-phosphate + ocdca in the cytosol. Phospholipase A2 (phosphatidate, n-C18:0) (periplasm) (EC 3.1.1.4), encoded by NZ_CP035385_1_196952_197818.
- H2O + 1,2-dioctadec-11-enoyl-sn-glycerol 3-phosphate → H+ + 1-octadec-11-enoyl-sn-glycerol 3-phosphate + octadecenoate in the cytosol. Phospholipase A2 (phosphatidate, n-C18:1) (periplasm) (EC 3.1.1.4), encoded by NZ_CP035385_1_196952_197818.
- H2O + phosphatidylethanolamine didodecanoyl → H+ + ddca + 1-Acyl-sn-glycero-3-phosphoethanolamine dodecanoyl in the cytosol. Phospholipase A2 (phosphatidylethanolamine, n-C12:0) (periplasm) (EC 3.1.1.4), encoded by NZ_CP035385_1_196952_197818.
- H2O + phosphatidylethanolamine ditetradecanoyl → H+ + Myristic acid + 1-Acyl-sn-glycero-3-phosphoethanolamine tetradecanoyl in the cytosol. Phospholipase A2 (phosphatidylethanolamine, n-C14:0) (periplasm) (EC 3.1.1.4), encoded by NZ_CP035385_1_196952_197818.
- H2O + phosphatidylethanolamine ditetradec-7-enoyl → H+ + tetradecenoate + 1-Acyl-sn-glycero-3-phosphoethanolamine tetradec-7-enoyl in the cytosol. Phospholipase A2 (phosphatidylethanolamine, n-C14:1) (periplasm) (EC 3.1.1.4), encoded by NZ_CP035385_1_196952_197818.
- H2O + phosphatidylethanolamine dihexadecanoyl → H+ + Palmitate + 1-Acyl-sn-glycero-3-phosphoethanolamine hexadecanoyl in the cytosol. Phospholipase A2 (phosphatidylethanolamine, n-C16:0) (periplasm) (EC 3.1.1.4), encoded by NZ_CP035385_1_196952_197818.
- H2O + phosphatidylethanolamine dihexadec-9enoyl → H+ + hexadecenoate + 1-Acyl-sn-glycero-3-phosphoethanolamine hexadec-9-enoyl in the cytosol. Phospholipase A2 (phosphatidylethanolamine, n-C16:1) (periplasm) (EC 3.1.1.4), encoded by NZ_CP035385_1_196952_197818.
- H2O + phosphatidylethanolamine dioctadec-11-enoyl → H+ + octadecenoate + L-2-Lysophosphatidylethanolamine in the cytosol. Phospholipase A2 (phosphatidylethanolamine, n-C18:1) (periplasm) (EC 3.1.1.4), encoded by NZ_CP035385_1_196952_197818.
- H2O + Phosphatidylglycerol didodecanoyl → H+ + ddca + 1-Acyl-sn-glycero-3-phosphoglycerol dodecanoyl in the cytosol. Phospholipase A2 (phosphatidylglycerol, n-C12:0) (periplasm) (EC 3.1.1.4), encoded by NZ_CP035385_1_196952_197818.
- H2O + Phosphatidylglycerol ditetradecanoyl → H+ + Myristic acid + 1-Acyl-sn-glycero-3-phosphoglycerol tetradecanoyl in the cytosol. Phospholipase A2 (phosphatidylglycerol, n-C14:0) (periplasm) (EC 3.1.1.4), encoded by NZ_CP035385_1_196952_197818.
- H2O + Phosphatidylglycerol ditetradec-7-enoyl → H+ + tetradecenoate + 1-Acyl-sn-glycero-3-phosphoglycerol tetradec-7-enoyl in the cytosol. Phospholipase A2 (phosphatidylglycerol, n-C14:1) (periplasm) (EC 3.1.1.4), encoded by NZ_CP035385_1_196952_197818.
- H2O + Phosphatidylglycerol dihexadecanoyl → H+ + Palmitate + 1-Acyl-sn-glycero-3-phosphoglycerol hexadecanoyl in the cytosol. Phospholipase A2 (phosphatidylglycerol, n-C16:0) (periplasm) (EC 3.1.1.4), encoded by NZ_CP035385_1_196952_197818.
- H2O + Phosphatidylglycerol dihexadec-9-enoyl → H+ + hexadecenoate + 1-Acyl-sn-glycero-3-phosphoglycerol hexadec-9-enoyl in the cytosol. Phospholipase A2 (phosphatidylglycerol, n-C16:1) (periplasm) (EC 3.1.1.4), encoded by NZ_CP035385_1_196952_197818.
- H2O + Phosphatidylglycerol dioctadecanoyl → H+ + ocdca + 1-Acyl-sn-glycero-3-phosphoglycerol octadecanoyl in the cytosol. Phospholipase A2 (phosphatidylglycerol, n-C18:0) (periplasm) (EC 3.1.1.4), encoded by NZ_CP035385_1_196952_197818.
- H2O + Phosphatidylglycerol dioctadec-11-enoyl → H+ + octadecenoate + 1-Acyl-sn-glycero-3-phosphoglycerol octadec-11-enoyl in the cytosol. Phospholipase A2 (phosphatidylglycerol, n-C18:1) (periplasm) (EC 3.1.1.4), encoded by NZ_CP035385_1_196952_197818.